Thiamine metabolism in Flavobacterium indicum GPTSA100-9 = DSM 17447
Subsystem of KBase model GCF_000455605.1, a genome-scale metabolic model of Flavobacterium indicum GPTSA100-9 = DSM 17447. It holds 5 reactions and 3 genes.
The model file names no subsystems; reactions are grouped by the subsystem or pathway that their identifiers have in BiGG, VMH, KEGG or MetaCyc, so a group may be only a fragment of its pathway.

reaction | equation | compartment | EC | gene rule | PMID
ATP:thiamine diphosphotransferase | ATP + Thiamin <=> AMP + TPP + H+ | cytosol | 2.7.6.2 | KQS_RS04350 | -
ATP:thiamin-phosphate phosphotransferase | ATP + H+ + Thiamine phosphate <=> ADP + TPP | cytosol | 2.7.4.16 | KQS_RS13285 | -
1-Deoxy-D-xylulose-5-phosphate pyruvate-lyase (carboxylating) | Pyruvate + H+ + Glyceraldehyde3-phosphate => CO2 + 1-deoxy-D-xylulose5-phosphate | cytosol | 2.2.1.7 | KQS_RS01980 | -
ATP:4-amino-2-methyl-5-phosphomethylpyrimidine phosphotransferase | ATP + H+ + 4-Amino-5-phosphomethyl-2-methylpyrimidine => ADP + 4-Amino-2-methyl-5-diphosphomethylpyrimidine | cytosol | 2.7.4.7 | - | -
2-methyl-4-amino-5-hydroxymethylpyrimidine-diphosphate:4-methyl-5-(2-phosphoethyl)-thiazole 2-methyl-4-aminopyridine-5-methenyltransferase | 4-Methyl-5--2-phosphoethyl-thiazole + 4-Amino-2-methyl-5-diphosphomethylpyrimidine => PPi + Thiamine phosphate | cytosol | 2.5.1.3 | - | -